Cardiolipin Biosynthesis CL(16:0/18:1(9Z)/16:0/18:1(9Z)) (SMP0675169)

Organism: Pseudomonas aeruginosa (strain PA7)
Category: Metabolite Pathway / Metabolic
Propagated by homology from SMP0641438

Summary
Phospholipids are membrane components in E. coli. The major phospholipids of E. coli are phosphatidylethanolamine, phosphatidylglycerol, and cardiolipin. All phospholipids contain sn-glycerol-3-phosphate esterified with fatty acids at the sn-1 and sn-2 positions. The reaction starts from a glycerone phosphate (dihydroxyacetone phosphate) produced in glycolysis. The glycerone phosphate is transformed into an sn-glycerol 3-phosphate (glycerol 3 phosphate) by NADPH-driven glycerol-3-phosphate dehydrogenase. sn-Glycerol 3-phosphate is transformed to a 1-acyl-sn-glycerol 3-phosphate (lysophosphatidic acid). This can be achieved by an sn-glycerol-3-phosphate acyltransferase that interacts either with a long-chain acyl-CoA or with an acyl-[acp]. The 1-acyl-sn-glycerol 3-phosphate is transformed into a 1,2-diacyl-sn-glycerol 3-phosphate (phosphatidic acid) through a 1-acylglycerol-3-phosphate O-acyltransferase. This compound is then converted into a CPD-diacylglycerol through a CTP phosphatidate cytididyltransferase. CPD-diacylglycerol can be transformed either into an L-1-phosphatidylserine or an L-1-phosphatidylglycerol-phosphate through a phosphatidylserine synthase or a phosphatidylglycerophosphate synthase, respectively. The L-1-phosphatidylserine transforms into L-1-phosphatidylethanolamine through a phosphatidylserine decarboxylase. On the other hand, L-1-phosphatidylglycerol-phosphate gets transformed into an L-1-phosphatidyl-glycerol through a phosphatidylglycerophosphatase. These 2 products combine to produce a cardiolipin and an ethanolamine. The L-1 phosphatidyl-glycerol can also interact with cardiolipin synthase resulting in a glycerol and a cardiolipin.